AGORA2 Streptococcus agalactiae GB00084, a genome-scale metabolic model of Streptococcus agalactiae GB00084: subsystems with one or two reactions

- 2-Hydroxymuconate <=> 4-Oxalocrotonate in the cytosol. 4-oxalocrotonate tautomerase (EC 5.3.2.6), encoded by SAG0308_RS117320.
Subsystem: Benzoate degradation

- ATP + Dimethylallyl diphosphate + H+ <=> Isopentenyladenosine-5-triphosphate + Diphosphate in the cytosol. 2-Isopentenyl-diphosphate:ATP delta2-isopentenyltransferase, encoded by SAG0308_RS117495 or folP.
- ADP + Dimethylallyl diphosphate + H+ <=> Isopnetenyladenosine-5-diphosphate + Diphosphate in the cytosol. 2-Isopentenyl-diphosphate:ADP delta2-isopentenyltransferase, encoded by folP or SAG0308_RS117495.
Subsystem: Zeatin biosynthesis

- (Hydroxymethylphenyl)succinyl-CoA + NAD+ <=> Benzoylsuccinyl-CoA + H+ + NADH in the cytosol. (3S)-3-Hydroxyacyl-CoA:NAD+ oxidoreductase, encoded by SAG0308_RS112565.
- 4-Methylmuconolactone <=> 3-Methylmuconolactone in the cytosol. 4-Carboxymethyl-4-methylbut-2-en-1,4-olide methylmutase, encoded by WP_001182532.1.
Subsystem: Toluene degradation

- 3-hydroxypropanoyl-CoA(4-) <=> H2O + acryloyl-CoA(4-) in the cytosol. 3-Hydroxypropionyl-CoA hydro-lyase, encoded by WP_000667365.1.
Subsystem: Carbon fixation pathways in prokaryotes

- 4-nitrophenyl phosphate(2-) + H2O => H+ + phosphate + 4-Hydroxynitrobenzene, p-Nitrophenol in the cytosol. 4-Nitrophenyl phosphate phosphohydrolase (EC 3.1.3.1, 3.1.3.2, 3.1.3.41), encoded by QOR44_RS06790.
- Benzaldehyde cyanohydrin <=> Benzaldehyde + hydrogen cyanide in the cytosol. Mandelonitrile benzaldehyde-lyase, encoded by WP_025194976.1.
Subsystem: Aminobenzoate degradation

- Apigenin 7-O-beta-D-glucoside + UDP-apiose <=> Apigenin 7-O-[beta-D-apiosyl-(1->2)-beta-D-glucoside] + H+ + UDP in the cytosol. UDP-apiose:apigenin 7-O-beta-D-glucoside 2-O-beta-D-apiofuranosyltransferase, encoded by SAG0308_RS114830.
- Digalacturonate + H2O <=> 2 D-Galacturonate in the cytosol. Digalacturonate hydrolase, encoded by SAG0308_RS113580.
Subsystem: Plant polysaccharide degradation

- CMP-N-acetyl-beta-neuraminate(2-) + alpha-N-acetylneuraminosyl-(2->3)-beta-D-galactosyl-(1->4)-beta-D-glucosylceramide(1-) <=> CMP + GD3 + H+ in the cytosol. CMP-N-acetylneuraminate:alpha-N-acetylneuraminyl-2,3-beta-D-galactoside alpha-2,8-N-acetylneuraminyltransferase, encoded by SAG0308_RS116620.
- alpha-N-Acetylneuraminyl-2,3-beta-D-galactosyl-R + CMP-N-acetyl-beta-neuraminate(2-) <=> alpha-N-Acetylneuraminyl-2,8-alpha-N-acetylneuraminyl-2,3-beta-D- galactosyl-R + CMP + H+ in the cytosol. CMP-N-acetylneuraminate:alpha-N-acetylneuraminyl-2,3-beta-D-galactoside alpha-2,8-N-acetylneuraminyltransferase, encoded by SAG0308_RS116620.
Subsystem: N-glycan degradation

- Holocarboxylase (biotin covalent bound to Lys residue of apoC) + ATP + Bicarbonate => ADP + Carboxybiotin-carboxyl-carrier protein + H+ + phosphate in the cytosol. biotin-carboxyl-carrier-protein:carbon-dioxide ligase (ADP-forming), encoded by (unknown gene and SAG0308_RS119835 and SAG0308_RS114595 and SAG0308_RS114605) or WP_001084005.1.
- S-Adenosyl-L-methionine + Dethiobiotin + Sulfur => Biotin + 5-Deoxyadenosine + H+ + L-methionine in the cytosol. Biotin synthase (EC 2.8.1.6), encoded by 1154899.3.887.peg.
Subsystem: Biotin metabolism

- Biuret + H2O <=> Allophanate + Ammonium in the cytosol. biuret amidohydrolase, encoded by SAG0308_RS113445 or WP_000594935.1 or SAG0308_RS111020 or def.
- Biuret + H2O + H+ <=> CO2 + Ammonium + Urea in the cytosol. Biuret amidohydrolase, encoded by def or SAG0308_RS111020 or WP_000594935.1 or SAG0308_RS113445.
Subsystem: Atrazine degradation

- (3S)-Citryl-CoA <=> Acetyl-CoA + H+ + Oxaloacetate in the cytosol. (3S)-citryl-CoA oxaloacetate-lyase (acetyl-CoA-forming), encoded by SAG0308_RS111925 or WP_000134318.1.
- 2-Oxobutanoate + CO2 <=> H+ + Methyloxaloacetate in the cytosol. methyloxaloacetate carboxy-lyase (2-oxobutanoate-forming), encoded by SAG0308_RS110975 or WP_000348826.1.
Subsystem: C5-branched dibasic acid metabolism

- 25(S)-trihydroxycoprostanoyl-CoA + NAD+ <=> 3a,7a-Dihydroxy-5b-24-oxocholestanoyl-CoA + H+ + NADH in the cytosol. 3alpha,7alpha,24-trihydroxy-5beta-cholestanoyl-CoA oxidoreductase (NAD), encoded by SAG0308_RS112565.
Subsystem: Steroid metabolism

- L-Glutamyl-tRNA(Glu) + H+ + NADPH => L-Glutamate 1-semialdehyde + NADP+ + tRNA (Glu) in the cytosol. glutamyl-tRNA reductase (EC 1.2.1.70), no gene assigned.
- ATP + L-glutamate + tRNA (Glu) => AMP + L-Glutamyl-tRNA(Glu) + Diphosphate in the cytosol. Glutamyl-tRNA synthetase (EC 6.1.1.17), encoded by SAG0308_RS115025.
Subsystem: tRNA Charging

- H2O + sphingomyelin betaine => choline phosphate(1-) + N-acylsphingosine + H+ in the cytosol. Sphingomyelin Phosphodiesterase (EC 3.1.4.12), encoded by SAG0308_RS113665 or WP_000033919.1.
Subsystem: Sphingolipid metabolism

- 3a,7a-Dihydroxy-5b-24-oxocholestanoyl-CoA + CoA => chenodeoxycholoyl coenzyme a + Propanoyl-CoA in the cytosol. Propanoyl Coenzyme A C-Acyltransferase cytosolic, encoded by WP_000136503.1.
- NAD+ + 5beta-cholestane-3alpha,7alpha,26-triol <=> H+ + NADH + 3alpha,7alpha-dihydroxy-5beta-cholestan-26-al in the cytosol. Alcohol Dehydrogenase Bile Acid Biosynthesis, encoded by SAG0308_RS115945 or SAG0308_RS115940 or QOR44_RS07990.
Subsystem: Bile acid synthesis

- H2O + Isochorismate => 2,3-Dihydro-2,3-dihydroxybenzoate + Pyruvate in the cytosol. isochorismatase (EC 3.3.2.1), encoded by WP_000128170.1 or SAG0308_RS112500 or WP_000158744.1.
Subsystem: Biosynthesis of siderophore group nonribosomal peptides

- CTP + 3-Deoxy-D-manno-2-octulosonate => CMP-3-deoxy-D-manno-octulosonate + Diphosphate in the cytosol. 3-deoxy-manno-octulosonate cytidylyltransferase (EC 2.7.7.38), encoded by SAG0308_RS113535 or WP_000664688.1.
- dTDP-4-dehydro-6-deoxy-L-mannose(2-) + H+ + NADPH <=> dTDP-L-rhamnose + NADP+ in the cytosol. dTDP-4-dehydrorhamnose reductase, reversible (EC 1.1.1.133), encoded by SAG0308_RS111480 or SAG0308_RS111480.
Subsystem: Lipopolysaccharide biosynthesis

- Protein serine <=> [Protein]-D-serine in the cytosol. [Protein]-L-serine epimerase, encoded by racE or SAG0308_RS112240.
- ATP + Protein histidine => ADP + H+ + Protein N-pros-phosphohistidine in the cytosol. ATP:protein-L-histidine N(pi)-phosphotransferase, encoded by SAG0308_RS115300 or WP_000047534.1.
Subsystem: Histone phosphorylation

- cis-2-Methyl-5-isopropylhexa-2,5-dienal + H2O + NAD+ <=> cis-2-Methyl-5-isopropylhexa-2,5-dienoic acid + 2 H+ + NADH in the cytosol. cis-2-Methyl-5-isopropylhexa-2,5-dienal dehydrogenase, encoded by SAG0308_RS117200 or WP_000542450.1.
- H2O + NAD+ + trans-2-Methyl-5-isopropylhexa-2,5-dienal <=> 2 H+ + NADH + trans-2-Methyl-5-isopropylhexa-2,5-dienoic acid in the cytosol. trans-2-Methyl-5-isopropylhexa-2,5-dienal dehydrogenase, encoded by WP_000542450.1 or SAG0308_RS117200.
Subsystem: Limonene and pinene degradation

- H2O + N-Methyl-2-oxoglutaramate <=> 2-Oxoglutarate + methylammonium in the cytosol. N-Methyl-2-oxoglutaramate methylamidohydrolase, encoded by WP_000392202.1 or WP_000824608.1 or WP_000231318.1.
Subsystem: Primary amine metabolism

- ITP(3-) + Oxaloacetate => CO2 + IDP(3-) + Phosphoenolpyruvate in the cytosol. ITP oxaloacetate carboxy lyase adding ITP phosphoenolpyruvate forming, irreversible, encoded by WP_000595814.1 or SAG0308_RS117255.
Subsystem: Citric acid cycle

- H+ + Oxaloacetate => CO2 + Pyruvate in the cytosol. Oxaloacetate Decarboxylase (EC 1.1.1.38, 1.1.1.40, 4.1.1.-, 4.1.1.3), encoded by SAG0308_RS110975 or WP_000348826.1.
- ATP + D-glycerate => 3-Phospho-D-glycerate + ADP + H+ in the cytosol. ATP:(R)-Glycerate 3-Phosphotransferase Ec:2.7.1.31, encoded by WP_000869911.1 or SAG0308_RS0110550 or SAG0308_RS119660 or SAG0308_RS117100.
Subsystem: Unassigned

- (Z)-Phenylacetaldehyde oxime <=> Benzyl cyanide + H2O in the cytosol. (Z)-phenylacetaldehyde-oxime hydro-lyase, encoded by WP_000625946.1 or WP_000369175.1 or SAG0308_RS112620.
Subsystem: Cyanoamino acid metabolism

- H2O + Diphosphate => H+ + 2 phosphate in the cytosol. Inorganic Diphosphatase (EC 3.6.1.1), encoded by QOR44_RS06870 or SAG0308_RS111345.
Subsystem: Oxidative phosphorylation

- ATP + Lipoate <=> lipoyl-AMP(1-) + Diphosphate in the cytosol. RE1944 (EC 2.3.1.65), encoded by SAG0308_RS120080 or SAG0308_RS117220.
Subsystem: Lipoate metabolism

- H2O + Se-Adenosylselenohomocysteine => Adenosine + Selenohomocysteine in the cytosol. Se-Adenosylselenohomocysteine Hydrolase (EC 3.3.1.1), encoded by WP_000158744.1 or SAG0308_RS112500 or WP_000128170.1.
- ATP + H+ + selenate => Adenylylselenate + Diphosphate in the cytosol. Selenate Adenylyltransferase (EC 2.7.7.4), encoded by WP_000802351.1.
Subsystem: Selenoamino acid metabolism

- 2 H+ + 2 superoxide => Hydrogen peroxide + O2 in the cytosol. Superoxide Dismutase (EC 1.15.1.1), encoded by SAG0308_RS119635.
- Hydrogen peroxide + Reduced thioredoxin => 2 H2O + Oxidized thioredoxin in the cytosol. hydrogen peroxide reductase (thioredoxin) (EC 1.11.1.7), encoded by SAG0308_RS112760.
Subsystem: ROS detoxification

- H2O + Hypotaurine + NAD+ <=> H+ + NADH + Taurine in the cytosol. Hypotaurine:NAD+ Oxidoreductase, encoded by WP_000043878.1.
- L-arginine + Taurine <=> Ornithine + Taurocyamine in the cytosol. L-arginine:taurine amidinotransferase, encoded by fsa or SAG0308_RS113275 or SAG0308_RS112915 or SAG0308_RS114500.
Subsystem: Taurine and hypotaurine metabolism

- ATP + Dephospho-CoA + H+ <=> Adenine + 2-(5-triphosphoribosyl)-3-dephospho-CoA in the cytosol. triphosphoribosyl-dephospho-CoA synthase, encoded by QOR44_RS02145 or SAG0308_RS111180 or upp or SAG0308_RS112170.
- H2O + Peptide-L-methionine + Oxidized thioredoxin <=> Peptide-L-methionine (R)-S-oxide + Reduced thioredoxin in the cytosol. Peptide-methionine thioredoxin-disulfide S-oxidoreductase, encoded by SAG0308_RS120185.
Subsystem: Others

- N-[(R)-pantothenoyl]-L-cysteinate + ATP <=> N-((R)-4-Phosphopantothenoyl)-L-cysteine + ADP + H+ in the cytosol. ATP:Pantothenate 4-Phosphotransferase (EC 2.7.1.33), encoded by SAG0308_RS120275.
Subsystem: CoA catabolism